new_model_v3 (LewisLabUCSD/celegans_reconciliation): Fatty acid elongation
Organism: an organism or community that the file does not name
29 reactions and 22 genes.

reaction | equation | compartment | EC | gene rule | PMID
RM04737: (S)-3-Hydroxyhexadecanoyl-CoA:NAD+ oxidoreductase | Nicotinamide adenine dinucleotide - reduced + H+ + 3-Oxohexadecanoyl-CoA <-> Nicotinamide adenine dinucleotide + (S)-3-Hydroxyhexadecanoyl-CoA | mitochondrion | - | (B0272.3 or F54C8.1 or F01G10.2) or (T08B2.7 or ech-1) or F01G10.3 | -
RM04738: (S)-3-Hydroxyhexadecanoyl-CoA hydro-lyase | (S)-3-Hydroxyhexadecanoyl-CoA <-> H2O + trans-Hexadec-2-enoyl-CoA | mitochondrion | - | (T05G5.6 or Y105E8A.4) or (T08B2.7 or ech-1) or F43H9.1 or F56B3.5 | -
RM01278: hexadecanoyl-CoA:NADP+ trans-2-oxidoreductase | H+ + Nicotinamide adenine dinucleotide phosphate - reduced + trans-Hexadec-2-enoyl-CoA -> Nicotinamide adenine dinucleotide phosphate + Palmitoyl-CoA (n-C16:0CoA) | mitochondrion | - | W09H1.5 or Y48A6B.9 | -
RM03991: myristoyl-CoA:acetylCoA C-myristoyltransferase | Coenzyme A + 3-Oxohexadecanoyl-CoA <-> Acetyl-CoA + Tetradecanoyl-CoA (n-C14:0CoA) | mitochondrion | - | B0303.3 or F53A2.7 | -
RM03858: Lauroyl-CoA:acetyl-CoA C-acyltransferase | Coenzyme A + 3-Oxotetradecanoyl-CoA <-> Acetyl-CoA + Dodecanoyl-CoA (n-C12:0CoA) | mitochondrion | - | B0303.3 or F53A2.7 | -
RM04742: Decanoyl-CoA:acetyl-CoA C-acyltransferase | Coenzyme A + 3-Oxododecanoyl-CoA <-> Acetyl-CoA + decanoyl-CoA | mitochondrion | - | B0303.3 or F53A2.7 | -
RM03778: Octanoyl-CoA:acetyl-CoA C-acyltransferase | Coenzyme A + 3-Oxodecanoyl-CoA <-> Acetyl-CoA + Octanoyl-CoA (n-C8:0CoA) | mitochondrion | - | B0303.3 or F53A2.7 | -
RM04747: Hexanoyl-CoA:acetyl-CoA C-acyltransferase | Coenzyme A + 3-oxooctanoyl-CoA <-> Acetyl-CoA + Hexanoyl-CoA (n-C6:0CoA) | mitochondrion | - | B0303.3 or F53A2.7 | -
RM01177: butanoyl-CoA:acetyl-CoA C-butanoyltransferase | Coenzyme A + 3-Oxohexanoyl-CoA <-> Acetyl-CoA + Butanoyl-CoA | mitochondrion | - | (B0303.3 or F53A2.7) or (T02G5.4 or T02G5.7 or T02G5.8) | -
RM04739: (S)-3-Hydroxytetradecanoyl-CoA:NAD+ oxidoreductase | Nicotinamide adenine dinucleotide - reduced + H+ + 3-Oxotetradecanoyl-CoA <-> Nicotinamide adenine dinucleotide + (S)-3-hydroxytetradecanoyl-CoA | mitochondrion | - | (B0272.3 or F54C8.1 or F01G10.2 or F01G10.3 or R09B5.6) or (T08B2.7 or ech-1) | -
RM04740: (S)-3-Hydroxytetradecanoyl-CoA hydro-lyase | (S)-3-hydroxytetradecanoyl-CoA <-> H2O + trans-Tetradec-2-enoyl-CoA | mitochondrion | - | (T05G5.6 or Y105E8A.4) or (T08B2.7 or ech-1) or F43H9.1 or F56B3.5 | -
RM03989: trans-Tetradec-2-enoyl-CoA reductase | H+ + Nicotinamide adenine dinucleotide phosphate - reduced + trans-Tetradec-2-enoyl-CoA -> Nicotinamide adenine dinucleotide phosphate + Tetradecanoyl-CoA (n-C14:0CoA) | mitochondrion | - | W09H1.5 or Y48A6B.9 | -
RM04741: (S)-3-hydroxydodecanoyl-CoA:NAD+ oxidoreductase | Nicotinamide adenine dinucleotide - reduced + H+ + 3-Oxododecanoyl-CoA <-> Nicotinamide adenine dinucleotide + (S)-3-hydroxydodecanoyl-CoA | mitochondrion | - | (B0272.3 or F54C8.1 or F01G10.2 or F01G10.3 or R09B5.6) or (T08B2.7 or ech-1) | -
RM04170: (S)-3-Hydroxydodecanoyl-CoA hydro-lyase | (S)-3-hydroxydodecanoyl-CoA <-> H2O + trans-Dodec-2-enoyl-CoA | mitochondrion | - | (T05G5.6 or Y105E8A.4) or (T08B2.7 or ech-1) or F43H9.1 or F56B3.5 | -
RM03856: trans-Dodec-2-enoyl-CoA reductase | H+ + Nicotinamide adenine dinucleotide phosphate - reduced + trans-Dodec-2-enoyl-CoA -> Nicotinamide adenine dinucleotide phosphate + Dodecanoyl-CoA (n-C12:0CoA) | mitochondrion | - | W09H1.5 or Y48A6B.9 | -
RM04743: (S)-hydroxydecanoyl-CoA:NAD+ oxidoreductase | Nicotinamide adenine dinucleotide - reduced + H+ + 3-Oxodecanoyl-CoA <-> Nicotinamide adenine dinucleotide + (S)-3-Hydroxydecanoyl-CoA | mitochondrion | - | (B0272.3 or F54C8.1 or F01G10.2 or F01G10.3 or R09B5.6) or (T08B2.7 or ech-1) | -
RM04744: (S)-Hydroxydecanoyl-CoA hydro-lyase | (S)-3-Hydroxydecanoyl-CoA <-> H2O + trans-Dec-2-enoyl-CoA | mitochondrion | - | (T05G5.6 or Y105E8A.4) or (T08B2.7 or ech-1) or F43H9.1 or F56B3.5 | -
RM04753: trans-Dec-2-enoyl-CoA reductase | H+ + Nicotinamide adenine dinucleotide phosphate - reduced + trans-Dec-2-enoyl-CoA -> Nicotinamide adenine dinucleotide phosphate + decanoyl-CoA | mitochondrion | - | W09H1.5 or Y48A6B.9 | -
RM04745: (S)-hydroxyoctanoyl-CoA:NAD+ oxidoreductase | Nicotinamide adenine dinucleotide - reduced + H+ + 3-oxooctanoyl-CoA <-> Nicotinamide adenine dinucleotide + (S)-3-hydroxyoctanoyl-CoA | mitochondrion | - | (B0272.3 or F54C8.1 or F01G10.2 or F01G10.3 or R09B5.6) or (T08B2.7 or ech-1) | -
RM04746: (S)-Hydroxyoctanoyl-CoA hydro-lyase | (S)-3-hydroxyoctanoyl-CoA <-> H2O + trans-Oct-2-enoyl-CoA | mitochondrion | - | (T05G5.6 or Y105E8A.4) or (T08B2.7 or ech-1) or F43H9.1 or F56B3.5 | -
RM03776: trans-Oct-2-enoyl-CoA reductase | H+ + Nicotinamide adenine dinucleotide phosphate - reduced + trans-Oct-2-enoyl-CoA -> Nicotinamide adenine dinucleotide phosphate + Octanoyl-CoA (n-C8:0CoA) | mitochondrion | - | W09H1.5 or Y48A6B.9 | -
RM04748: (S)-hydroxyhexanoyl-CoA:NAD+ oxidoreductase | Nicotinamide adenine dinucleotide - reduced + H+ + 3-Oxohexanoyl-CoA <-> Nicotinamide adenine dinucleotide + (S)-3-Hydroxyhexanoyl-CoA | mitochondrion | - | (B0272.3 or F54C8.1 or F01G10.2 or F01G10.3 or R09B5.6) or (T08B2.7 or ech-1) | -
RM04749: (S)-Hydroxyhexanoyl-CoA hydro-lyase | (S)-3-Hydroxyhexanoyl-CoA <-> H2O + trans-Hex-2-enoyl-CoA | mitochondrion | - | (T05G5.6 or Y105E8A.4) or (T08B2.7 or ech-1) or F43H9.1 or F56B3.5 | -
RM06985: trans-Hex-2-enoyl-CoA reductase | H+ + Nicotinamide adenine dinucleotide phosphate - reduced + trans-Hex-2-enoyl-CoA -> Nicotinamide adenine dinucleotide phosphate + Hexanoyl-CoA (n-C6:0CoA) | mitochondrion | - | W09H1.5 or Y48A6B.9 | -
RC07758: very-long-chain 3-oxoacyl-CoA synthase | H+ + Palmitoyl-CoA (n-C16:0CoA) + Malonyl-CoA -> CO2 + Coenzyme A + 3-Oxooctadecanoyl-CoA | cytosol | - | F56H11.4 | -
RC07759: very-long-chain 3-oxoacyl-CoA reductase | H+ + Nicotinamide adenine dinucleotide phosphate - reduced + 3-Oxooctadecanoyl-CoA <-> Nicotinamide adenine dinucleotide phosphate + (S)-3-Hydroxyoctadecanoyl-CoA | cytosol | - | C56G2.6 | -
RC07760: 3-hydroxyacyl-CoA dehydratase 2 | (S)-3-Hydroxyoctadecanoyl-CoA <-> H2O + trans-Octadec-2-enoyl-CoA | cytosol | - | T15B7.2 | -
RC07761: very-long-chain enoyl-CoA reductase | H+ + Nicotinamide adenine dinucleotide phosphate - reduced + trans-Octadec-2-enoyl-CoA -> Nicotinamide adenine dinucleotide phosphate + Stearoyl-CoA (n-C18:0CoA) | cytosol | - | C15F1.6 | -
RCC0124: merged fatty acid elongation (C18 to C24) | 9 H+ + 6 Nicotinamide adenine dinucleotide phosphate - reduced + 3 Malonyl-CoA + Stearoyl-CoA (n-C18:0CoA) -> 3 H2O + 3 CO2 + 6 Nicotinamide adenine dinucleotide phosphate + 3 Coenzyme A + Fatty acyl (C24:0) coa | cytosol | - | F56H11.4 and C56G2.6 and T15B7.2 and C15F1.6 | -